# Degradation of aromatic compounds - Escherichia coli BL21(DE3)
KEGG pathway ebl01220
Organism: Escherichia coli BL21(DE3) (Prokaryotes > Bacteria > Enterobacteria > Escherichia)
Genes are placed on KEGG's reference pathway by orthology. The organism may not use every step.
Class: Pathway map

[Trans-cinnamate degradation, trans-cinnamate => acetyl-CoA (module M00545, complete in this genome)]
Step 1: trans-Cinnamate => cis-3-(3-Carboxyethenyl)-3,5-cyclohexadiene-1,2-diol. trans-Cinnamate + Oxygen + NADH + H+ <=> cis-3-(3-Carboxyethenyl)-3,5-cyclohexadiene-1,2-diol + NAD+ (R06783, EC 1.14.12.19). Catalysed by 3-phenylpropionate/trans-cinnamate dioxygenase ferredoxin reductase component: hcaD (ECD_02434); 3-phenylpropionate/trans-cinnamate dioxygenase subunit alpha: hcaE (ECD_02430); 3-phenylpropionate/trans-cinnamate dioxygenase subunit beta: hcaF (ECD_02431); 3-phenylpropionate/trans-cinnamate dioxygenase ferredoxin component: hcaC (ECD_02432).
Step 2: cis-3-(3-Carboxyethenyl)-3,5-cyclohexadiene-1,2-diol => trans-2,3-Dihydroxycinnamate. cis-3-(3-Carboxyethenyl)-3,5-cyclohexadiene-1,2-diol + NAD+ <=> trans-2,3-Dihydroxycinnamate + NADH + H+ (R06785, EC 1.3.1.87). Catalysed by 2,3-dihydroxy-2,3-dihydrophenylpropionate dehydrogenase: hcaB (ECD_02433).
Step 3: From the substrate of step 1: trans-Cinnamate => trans-3-Hydroxycinnamate. Reaction R06781. No gene is listed for this step.
Step 4: trans-3-Hydroxycinnamate => trans-2,3-Dihydroxycinnamate. trans-3-Hydroxycinnamate + Oxygen + NADH + H+ <=> trans-2,3-Dihydroxycinnamate + H2O + NAD+ (R06787, EC 1.14.13.127). Catalysed by 3-(3-hydroxy-phenyl)propionate hydroxylase: mhpA (ECD_00301).
Step 5: trans-2,3-Dihydroxycinnamate => 2-Hydroxy-6-ketononatrienedioate. trans-2,3-Dihydroxycinnamate + Oxygen <=> 2-Hydroxy-6-ketononatrienedioate (R06788, EC 1.13.11.16). Catalysed by 2,3-dihydroxyphenylpropionate 1,2-dioxygenase: mhpB (ECD_00302).
Step 6: 2-Hydroxy-6-ketononatrienedioate => 2-Hydroxy-2,4-pentadienoate. 2-Hydroxy-6-ketononatrienedioate + H2O <=> 2-Hydroxy-2,4-pentadienoate + Fumarate (R06789, EC 3.7.1.14). Catalysed by 2-hydroxy-6-oxonona-2,4-dienedioate hydrolase: mhpC (ECD_00303).
Step 7: 2-Hydroxy-2,4-pentadienoate => 4-Hydroxy-2-oxopentanoate. 2-Hydroxy-2,4-pentadienoate + H2O <=> 4-Hydroxy-2-oxopentanoate (R02601, EC 4.2.1.80). Catalysed by 2-keto-4-pentenoate hydratase: mhpD (ECD_00304).
Step 8: 4-Hydroxy-2-oxopentanoate => Acetaldehyde. Acetaldehyde + Pyruvate <=> 4-Hydroxy-2-oxopentanoate (R00750, EC 4.1.3.39). Catalysed by 4-hydroxy 2-oxovalerate aldolase: mhpE (ECD_00306).
Step 9: Acetaldehyde => Acetyl-CoA. Acetaldehyde + CoA + NAD+ <=> Acetyl-CoA + NADH + H+ (R00228, EC 1.2.1.10). Catalysed by acetaldehyde dehydrogenase / alcohol dehydrogenase: adhE (ECD_01215); acetaldehyde dehydrogenase: mhpF (ECD_00305).

[Homoprotocatechuate degradation, homoprotocatechuate => 2-oxohept-3-enedioate (module M00533, complete in this genome)]
Step 1: 3,4-Dihydroxyphenylacetate => 2-Hydroxy-5-carboxymethylmuconate semialdehyde. 3,4-Dihydroxyphenylacetate + Oxygen <=> 2-Hydroxy-5-carboxymethylmuconate semialdehyde (R03303, EC 1.13.11.15). Catalysed by 3,4-dihydroxyphenylacetate 2,3-dioxygenase: hpaD (ECD_04228).
Step 2: 2-Hydroxy-5-carboxymethylmuconate semialdehyde => 5-Carboxymethyl-2-hydroxymuconate. 2-Hydroxy-5-carboxymethylmuconate semialdehyde + NAD+ + H2O <=> 5-Carboxymethyl-2-hydroxymuconate + NADH + H+ (R04418, EC 1.2.1.60). Catalysed by 5-carboxymethyl-2-hydroxymuconic-semialdehyde dehydrogenase: hpaE (ECD_04229).
Step 3: 5-Carboxymethyl-2-hydroxymuconate <=> 5-Carboxy-2-oxohept-3-enedioate (R04379, EC 5.3.3.10). Catalysed by 5-carboxymethyl-2-hydroxymuconate isomerase: hpaF (ECD_04227).
Step 4: 5-Carboxy-2-oxohept-3-enedioate => 2-Hydroxyhepta-2,4-dienedioate. 5-Carboxy-2-oxohept-3-enedioate <=> 2-Hydroxyhepta-2,4-dienedioate + CO2 (R04380, EC 4.1.1.68). Catalysed by 5-oxopent-3-ene-1,2,5-tricarboxylate decarboxylase / 2-hydroxyhepta-2,4-diene-1,7-dioate isomerase: hpaG (ECD_04230).
Step 5: 2-Hydroxyhepta-2,4-dienedioate => 2-Oxohept-3-enedioate. 2-Oxohept-3-enedioate <=> 2-Hydroxyhepta-2,4-dienedioate (R04134, EC 5.3.3.-). Catalysed by 5-oxopent-3-ene-1,2,5-tricarboxylate decarboxylase / 2-hydroxyhepta-2,4-diene-1,7-dioate isomerase: hpaG.

[Further reactions]
  2-Hydroxymuconate <=> gamma-Oxalocrotonate (R03966, EC 5.3.2.6). Catalysed by 4-oxalocrotonate tautomerase: pptA (ECD_01419).
  2-Hydroxy-5-methyl-cis,cis-muconate <=> 2-Oxo-5-methyl-cis-muconate (R05389, EC 5.3.2.6). Catalysed by 4-oxalocrotonate tautomerase: pptA.
  Succinate + 2-Hydroxy-2,4-pentadienoate => 2-Hydroxy-6-oxonona-2,4-diene-1,9-dioate. 2-Hydroxy-2,4-pentadienoate + Succinate <=> 2-Hydroxy-6-oxonona-2,4-diene-1,9-dioate + H2O (R02603, EC 3.7.1.14). Catalysed by 2-hydroxy-6-oxonona-2,4-dienedioate hydrolase: mhpC.
  Phenol => 4-Hydroxybenzoate. 4-Hydroxybenzoate <=> Phenol + CO2 (R01238, EC 4.1.1.61). Catalysed by flavin prenyltransferase: ubiX (ECD_02236).
  4-Hydroxyphenylacetate => 3,4-Dihydroxyphenylacetate. 4-Hydroxyphenylacetate + Oxygen + NADH + H+ <=> 3,4-Dihydroxyphenylacetate + NAD+ + H2O (R02698, EC 1.14.14.9). Catalysed by 4-hydroxyphenylacetate 3-monooxygenase: hpaB (ECD_04222); flavin reductase (NADH): hpaC (ECD_04221).
  3-(3-Hydroxyphenyl)propanoic acid => 3-(2,3-Dihydroxyphenyl)propanoate. 3-(3-Hydroxyphenyl)propanoic acid + Oxygen + NADH + H+ <=> 3-(2,3-Dihydroxyphenyl)propanoate + H2O + NAD+ (R06786, EC 1.14.13.127). Catalysed by 3-(3-hydroxy-phenyl)propionate hydroxylase: mhpA.
  3-(2,3-Dihydroxyphenyl)propanoate => 2-Hydroxy-6-oxonona-2,4-diene-1,9-dioate. 3-(2,3-Dihydroxyphenyl)propanoate + Oxygen <=> 2-Hydroxy-6-oxonona-2,4-diene-1,9-dioate (R04376, EC 1.13.11.16). Catalysed by 2,3-dihydroxyphenylpropionate 1,2-dioxygenase: mhpB.
  Phenylpropanoate => cis-3-(Carboxy-ethyl)-3,5-cyclo-hexadiene-1,2-diol. Phenylpropanoate + Oxygen + NADH + H+ <=> cis-3-(Carboxy-ethyl)-3,5-cyclo-hexadiene-1,2-diol + NAD+ (R06782, EC 1.14.12.19). Catalysed by 3-phenylpropionate/trans-cinnamate dioxygenase ferredoxin reductase component: hcaD; 3-phenylpropionate/trans-cinnamate dioxygenase subunit alpha: hcaE; 3-phenylpropionate/trans-cinnamate dioxygenase subunit beta: hcaF; 3-phenylpropionate/trans-cinnamate dioxygenase ferredoxin component: hcaC.
  cis-3-(Carboxy-ethyl)-3,5-cyclo-hexadiene-1,2-diol => 3-(2,3-Dihydroxyphenyl)propanoate. cis-3-(Carboxy-ethyl)-3,5-cyclo-hexadiene-1,2-diol + NAD+ <=> 3-(2,3-Dihydroxyphenyl)propanoate + NADH + H+ (R06784, EC 1.3.1.87). Catalysed by 2,3-dihydroxy-2,3-dihydrophenylpropionate dehydrogenase: hcaB.
  1-Hydroxymethylnaphthalene => 1-Naphthaldehyde. 1-Hydroxymethylnaphthalene + NAD+ <=> 1-Naphthaldehyde + NADH + H+ (R06917, EC 1.1.1.1). Catalysed by S-(hydroxymethyl)glutathione dehydrogenase / alcohol dehydrogenase: frmA (ECD_00310); acetaldehyde dehydrogenase / alcohol dehydrogenase: adhE; alcohol dehydrogenase, propanol-preferring: adhP (ECD_01436); alcohol dehydrogenase: yiaY (ECD_03444).
  (2-Naphthyl)methanol => 2-Naphthaldehyde. (2-Naphthyl)methanol + NAD+ <=> 2-Naphthaldehyde + NADH + H+ (R06927, EC 1.1.1.1). Catalysed by S-(hydroxymethyl)glutathione dehydrogenase / alcohol dehydrogenase: frmA; acetaldehyde dehydrogenase / alcohol dehydrogenase: adhE; alcohol dehydrogenase, propanol-preferring: adhP; alcohol dehydrogenase: yiaY.

[Modules complete in this genome]
  Homoprotocatechuate degradation, homoprotocatechuate => 2-oxohept-3-enedioate (M00533)
  Trans-cinnamate degradation, trans-cinnamate => acetyl-CoA (M00545)
